Pathway: Microbial metabolism in diverse environments - Fretibacter rubidus
KEGG pathway frb01120
Organism: Fretibacter rubidus (Prokaryotes > Bacteria > Alphaproteobacteria > Fretibacter)
Genes are placed on KEGG's reference pathway by orthology. The organism may not use every step.
Only part of this genome's gene assignments is listed here.
Class: Pathway map

Pentose phosphate pathway, non-oxidative phase, fructose-6P => ribose-5P (module M00007, complete in this genome)
(1) D-Fructose 6-phosphate + D-Glyceraldehyde 3-phosphate <=> D-Erythrose 4-phosphate + D-Xylulose 5-phosphate (R01067, EC 2.2.1.1). Catalysed by transketolase: tkt (AB6B37_08065).
(2) D-Erythrose 4-phosphate + D-Fructose 6-phosphate <=> Sedoheptulose 7-phosphate + D-Glyceraldehyde 3-phosphate. Sedoheptulose 7-phosphate + D-Glyceraldehyde 3-phosphate <=> D-Erythrose 4-phosphate + D-Fructose 6-phosphate (R08575, EC 2.2.1.2). Catalysed by transaldolase: fsa (AB6B37_09655).
(3) Sedoheptulose 7-phosphate + D-Glyceraldehyde 3-phosphate <=> D-Ribose 5-phosphate + D-Xylulose 5-phosphate (R01641, EC 2.2.1.1). Catalysed by transketolase: tkt.
(4) D-Xylulose 5-phosphate <=> D-Ribulose 5-phosphate. D-Ribulose 5-phosphate <=> D-Xylulose 5-phosphate (R01529, EC 5.1.3.1). Catalysed by ribulose-phosphate 3-epimerase: rpe (AB6B37_15385).
(5) D-Ribulose 5-phosphate <=> D-Ribose 5-phosphate. D-Ribose 5-phosphate <=> D-Ribulose 5-phosphate (R01056, EC 5.3.1.6). Catalysed by ribose 5-phosphate isomerase A: rpiA (AB6B37_07560).

Entner-Doudoroff pathway, glucose-6P => glyceraldehyde-3P + pyruvate (module M00008, complete in this genome)
(1) beta-D-Glucose 6-phosphate <=> D-Glucono-1,5-lactone 6-phosphate. beta-D-Glucose 6-phosphate + NADP+ <=> D-Glucono-1,5-lactone 6-phosphate + NADPH + H+ (R02736, EC 1.1.1.363, 1.1.1.49). Catalysed by glucose-6-phosphate 1-dehydrogenase: zwf (AB6B37_11460).
(2) D-Glucono-1,5-lactone 6-phosphate <=> 6-Phospho-D-gluconate. D-Glucono-1,5-lactone 6-phosphate + H2O <=> 6-Phospho-D-gluconate (R02035, EC 3.1.1.31). Catalysed by 6-phosphogluconolactonase: pgl (AB6B37_11465).
(3) 6-Phospho-D-gluconate <=> 2-Dehydro-3-deoxy-6-phospho-D-gluconate. 6-Phospho-D-gluconate <=> 2-Dehydro-3-deoxy-6-phospho-D-gluconate + H2O (R02036, EC 4.2.1.12). Catalysed by phosphogluconate dehydratase: edd (AB6B37_11470).
(4) 2-Dehydro-3-deoxy-6-phospho-D-gluconate <=> D-Glyceraldehyde 3-phosphate + Pyruvate. Reaction R05605.

CAM (Crassulacean acid metabolism), light (module M00169, complete in this genome)
(1) (S)-Malate <=> Pyruvate + CO2. (S)-Malate + NADP+ <=> Pyruvate + CO2 + NADPH + H+ (R00216, EC 1.1.1.40). Catalysed by malate dehydrogenase (oxaloacetate-decarboxylating)(NADP+): AB6B37_08975.
(2) Pyruvate <=> Phosphoenolpyruvate. ATP + Pyruvate + Orthophosphate <=> AMP + Phosphoenolpyruvate + Diphosphate (R00206, EC 2.7.9.1). Catalysed by pyruvate, orthophosphate dikinase: ppdK (AB6B37_00765).

Pentose phosphate pathway (Pentose phosphate cycle) (module M00004, partly present)
(1) beta-D-Glucose 6-phosphate <=> D-Glucono-1,5-lactone 6-phosphate. Reaction R02736 (zwf), as in step 1 of module M00008. Alternatively: beta-D-Glucose 6-phosphate + NAD+ <=> D-Glucono-1,5-lactone 6-phosphate + NADH + H+ (R10907, EC 1.1.1.363). Catalysed by glucose-6-phosphate 1-dehydrogenase: zwf.
(2) D-Glucono-1,5-lactone 6-phosphate <=> 6-Phospho-D-gluconate. Reaction R02035 (pgl), as in step 2 of module M00008.
(3) 6-Phospho-D-gluconate <=> D-Ribulose 5-phosphate. Reaction R01528 or R10221.
(4) D-Ribulose 5-phosphate <=> D-Xylulose 5-phosphate. Reaction R01529 (rpe), as in step 4 of module M00007.
(5) From the product of step 3: D-Ribulose 5-phosphate <=> D-Ribose 5-phosphate. Reaction R01056 (rpiA), as in step 5 of module M00007.
(6) D-Ribose 5-phosphate + D-Xylulose 5-phosphate <=> Sedoheptulose 7-phosphate + D-Glyceraldehyde 3-phosphate. Reaction R01641 (tkt), as in step 3 of module M00007.
(7) Sedoheptulose 7-phosphate + D-Glyceraldehyde 3-phosphate <=> D-Erythrose 4-phosphate + D-Fructose 6-phosphate. Reaction R08575 (fsa), as in step 2 of module M00007.
(8) D-Erythrose 4-phosphate + D-Xylulose 5-phosphate <=> D-Fructose 6-phosphate + D-Glyceraldehyde 3-phosphate. Reaction R01067 (tkt), as in step 1 of module M00007.
(9) D-Fructose 6-phosphate <=> alpha-D-Glucose 6-phosphate. alpha-D-Glucose 6-phosphate <=> D-Fructose 6-phosphate (R13199, EC 5.3.1.9). Catalysed by glucose-6-phosphate isomerase: pgi (AB6B37_01685).
(10) alpha-D-Glucose 6-phosphate <=> beta-D-Glucose 6-phosphate (R02739, EC 5.3.1.9). Catalysed by glucose-6-phosphate isomerase: pgi.

Reductive pentose phosphate cycle (Calvin cycle) (module M00165, partly present)
(1) CO2 + D-Ribulose 1,5-bisphosphate <=> 3-Phospho-D-glycerate. Reaction R00024.
(2) 3-Phospho-D-glycerate <=> 3-Phospho-D-glyceroyl phosphate. ATP + 3-Phospho-D-glycerate <=> ADP + 3-Phospho-D-glyceroyl phosphate (R01512, EC 2.7.2.3). Catalysed by phosphoglycerate kinase: pgk (AB6B37_10745).
(3) 3-Phospho-D-glyceroyl phosphate <=> D-Glyceraldehyde 3-phosphate. D-Glyceraldehyde 3-phosphate + Orthophosphate + NAD+ <=> 3-Phospho-D-glyceroyl phosphate + NADH + H+ (R01061, EC 1.2.1.12). Catalysed by glyceraldehyde 3-phosphate dehydrogenase (phosphorylating): gap (AB6B37_10750), gap (AB6B37_11480).
(4) D-Glyceraldehyde 3-phosphate <=> Glycerone phosphate (R01015, EC 5.3.1.1). Catalysed by triosephosphate isomerase (TIM): tpiA (AB6B37_06105).
(5) D-Glyceraldehyde 3-phosphate + Glycerone phosphate <=> D-Fructose 1,6-bisphosphate. Reaction R01068.
(6) D-Fructose 1,6-bisphosphate <=> D-Fructose 6-phosphate. D-Fructose 1,6-bisphosphate + H2O <=> D-Fructose 6-phosphate + Orthophosphate (R00762, EC 3.1.3.11). Catalysed by fructose-1,6-bisphosphatase II / sedoheptulose-1,7-bisphosphatase: glpX (AB6B37_04665).
(7) D-Fructose 6-phosphate + D-Glyceraldehyde 3-phosphate <=> D-Erythrose 4-phosphate + D-Xylulose 5-phosphate. Reaction R01067 (tkt), as in step 1 of module M00007.
(8) D-Erythrose 4-phosphate + Glycerone phosphate <=> Sedoheptulose 1,7-bisphosphate. Reaction R01829.
(9) From the product of step 7: D-Erythrose 4-phosphate + D-Fructose 6-phosphate <=> Sedoheptulose 7-phosphate + D-Glyceraldehyde 3-phosphate. Reaction R08575 (fsa), as in step 2 of module M00007.
(10) From the product of step 8: Sedoheptulose 1,7-bisphosphate <=> Sedoheptulose 7-phosphate. Sedoheptulose 1,7-bisphosphate + H2O <=> Sedoheptulose 7-phosphate + Orthophosphate (R01845, EC 3.1.3.11, 3.1.3.37). Catalysed by fructose-1,6-bisphosphatase II / sedoheptulose-1,7-bisphosphatase: glpX.
(11) Sedoheptulose 7-phosphate + D-Glyceraldehyde 3-phosphate <=> D-Ribose 5-phosphate + D-Xylulose 5-phosphate. Reaction R01641 (tkt), as in step 3 of module M00007.
(12) D-Ribose 5-phosphate <=> D-Ribulose 5-phosphate. Reaction R01056 (rpiA), as in step 5 of module M00007.
(13) From the product of step 11: D-Xylulose 5-phosphate <=> D-Ribulose 5-phosphate. Reaction R01529 (rpe), as in step 4 of module M00007.
(14) D-Ribulose 5-phosphate <=> D-Ribulose 1,5-bisphosphate. Reaction R01523.

Reductive citrate cycle (Arnon-Buchanan cycle) (module M00173, partly present)
(1) Acetyl-CoA <=> Pyruvate. Reaction R01196 or R10866.
(2) Pyruvate <=> Phosphoenolpyruvate. Reaction R00206 (ppdK), as in step 2 of module M00169.
(3) Phosphoenolpyruvate <=> Oxaloacetate. Reaction R00345.
(4) Oxaloacetate <=> (S)-Malate. (S)-Malate + NAD+ <=> Oxaloacetate + NADH + H+ (R00342, EC 1.1.1.37). Catalysed by malate dehydrogenase: mdh (AB6B37_00130).
(5) (S)-Malate <=> Fumarate. (S)-Malate <=> Fumarate + H2O (R01082, EC 4.2.1.2). Catalysed by fumarate hydratase, class II: fumC (AB6B37_05630).
(6) Fumarate <=> Succinate. Quinone + Succinate <=> Hydroquinone + Fumarate (R02164, EC 1.3.5.1). Catalysed by succinate dehydrogenase flavoprotein subunit: sdhA (AB6B37_01535); succinate dehydrogenase cytochrome b subunit: sdhC (AB6B37_01525).
(7) Succinate <=> Succinyl-CoA. ATP + Succinate + CoA <=> ADP + Orthophosphate + Succinyl-CoA (R00405, EC 6.2.1.5). Catalysed by succinyl-CoA synthetase alpha subunit: sucD (AB6B37_00160); succinyl-CoA synthetase beta subunit: sucC (AB6B37_00155).
(8) Succinyl-CoA <=> 2-Oxoglutarate. Reaction R01197.
(9) 2-Oxoglutarate <=> Isocitrate. Isocitrate + NADP+ <=> 2-Oxoglutarate + CO2 + NADPH + H+ (R00267, EC 1.1.1.42). Catalysed by isocitrate dehydrogenase: AB6B37_05555.
(10) Isocitrate <=> cis-Aconitate. Isocitrate <=> cis-Aconitate + H2O (R01900, EC 4.2.1.3). Catalysed by aconitate hydratase A / 2-methylisocitrate dehydratase: acnA (AB6B37_15445).
(11) cis-Aconitate <=> Citrate. Citrate <=> cis-Aconitate + H2O (R01325, EC 4.2.1.3). Catalysed by aconitate hydratase A / 2-methylisocitrate dehydratase: acnA.
(12) Citrate <=> (3S)-Citryl-CoA. Reaction R01322.
(13) (3S)-Citryl-CoA <=> Oxaloacetate + Acetyl-CoA. Reaction R00354.

Assimilatory sulfate reduction, sulfate => H2S (module M00176, partly present)
(1) Sulfate <=> Adenylyl sulfate. ATP + Sulfate <=> Diphosphate + Adenylyl sulfate (R00529, EC 2.7.7.4). Catalysed by bifunctional enzyme CysN/CysC: cysN (AB6B37_06560); sulfate adenylyltransferase subunit 2: cysD (AB6B37_06555).
(2) Adenylyl sulfate <=> 3'-Phosphoadenylyl sulfate. ATP + Adenylyl sulfate <=> ADP + 3'-Phosphoadenylyl sulfate (R00509, EC 2.7.1.25). Catalysed by bifunctional enzyme CysN/CysC: cysN.
(3) 3'-Phosphoadenylyl sulfate <=> Sulfite. Thioredoxin + 3'-Phosphoadenylyl sulfate <=> Thioredoxin disulfide + Sulfite + Adenosine 3',5'-bisphosphate (R02021, EC 1.8.4.8). Catalysed by phosphoadenosine phosphosulfate reductase: AB6B37_06505.
(4) Sulfite <=> Hydrogen sulfide. Reaction R00858 or R00859.

Further reactions
- Acetyl-CoA <=> Malonyl-CoA. ATP + Acetyl-CoA + HCO3- <=> ADP + Orthophosphate + Malonyl-CoA (R00742, EC 6.4.1.2). Catalysed by acetyl-CoA carboxylase, biotin carboxylase subunit: accC (AB6B37_07705); acetyl-CoA carboxylase carboxyl transferase subunit beta: accD (AB6B37_12635); acetyl-CoA carboxylase biotin carboxyl carrier protein: accB (AB6B37_07700).
- 3-Hydroxypropionyl-CoA <=> Propenoyl-CoA. 3-Hydroxypropionyl-CoA <=> Propenoyl-CoA + H2O (R03045, EC 4.2.1.17). Catalysed by enoyl-CoA hydratase: AB6B37_15880; 3-hydroxyacyl-CoA dehydrogenase / enoyl-CoA hydratase / 3-hydroxybutyryl-CoA epimerase: AB6B37_14525.
- Propanoyl-CoA <=> (S)-Methylmalonyl-CoA. ATP + Propanoyl-CoA + HCO3- <=> ADP + Orthophosphate + (S)-Methylmalonyl-CoA (R01859, EC 6.4.1.3). Catalysed by propionyl-CoA carboxylase beta subunit: AB6B37_06325.
- (S)-Methylmalonyl-CoA <=> (R)-Methylmalonyl-CoA. (R)-Methylmalonyl-CoA <=> (S)-Methylmalonyl-CoA (R02765, EC 5.1.99.1). Catalysed by methylmalonyl-CoA/ethylmalonyl-CoA epimerase: mce (AB6B37_05945).
- (R)-Methylmalonyl-CoA <=> Succinyl-CoA (R00833, EC 5.4.99.2). Catalysed by methylmalonyl-CoA mutase: AB6B37_06405.
- Crotonoyl-CoA <=> (S)-3-Hydroxybutanoyl-CoA. (S)-3-Hydroxybutanoyl-CoA <=> Crotonoyl-CoA + H2O (R03026, EC 4.2.1.17). Catalysed by enoyl-CoA hydratase: AB6B37_15880; 3-hydroxyacyl-CoA dehydrogenase / enoyl-CoA hydratase / 3-hydroxybutyryl-CoA epimerase: AB6B37_14525.
- (S)-3-Hydroxybutanoyl-CoA <=> Acetoacetyl-CoA. (S)-3-Hydroxybutanoyl-CoA + NAD+ <=> Acetoacetyl-CoA + NADH + H+ (R01975, EC 1.1.1.35). Catalysed by 3-hydroxyacyl-CoA dehydrogenase / enoyl-CoA hydratase / 3-hydroxybutyryl-CoA epimerase: AB6B37_14525.
- Acetoacetyl-CoA <=> Acetyl-CoA. 2 Acetyl-CoA <=> CoA + Acetoacetyl-CoA (R00238, EC 2.3.1.16, 2.3.1.9). Catalysed by acetyl-CoA C-acetyltransferase: AB6B37_00685, AB6B37_14520; acetyl-CoA acyltransferase: AB6B37_08130.
- 4-Hydroxy-2-oxopentanoate <=> Pyruvate + Acetaldehyde. Acetaldehyde + Pyruvate <=> 4-Hydroxy-2-oxopentanoate (R00750, EC 4.1.3.39). Catalysed by 4-hydroxy 2-oxovalerate aldolase: dmpG (AB6B37_08175).
- (2S)-Ethylmalonyl-CoA <=> (2R)-Ethylmalonyl-CoA (R09979, EC 5.1.99.1). Catalysed by methylmalonyl-CoA/ethylmalonyl-CoA epimerase: mce.
- Isocitrate <=> Oxalosuccinate. Isocitrate + NADP+ <=> Oxalosuccinate + NADPH + H+ (R01899, EC 1.1.1.42). Catalysed by isocitrate dehydrogenase: AB6B37_05555.
- Oxalosuccinate <=> 2-Oxoglutarate. Oxalosuccinate <=> 2-Oxoglutarate + CO2 (R00268, EC 1.1.1.42). Catalysed by isocitrate dehydrogenase: AB6B37_05555.
- 2-Oxoglutarate <=> L-Glutamate. L-Glutamate + NADP+ + H2O <=> 2-Oxoglutarate + Ammonia + NADPH + H+ (R00248, EC 1.4.1.13, 1.4.1.4). Catalysed by glutamate dehydrogenase (NADP+): gdhA (AB6B37_05830), gdhA (AB6B37_08495); glutamate synthase (NADPH) large chain: gltB (AB6B37_01140).
- 5-Oxopentanoate <=> Glutarate. 5-Oxopentanoate + NAD+ + H2O <=> Glutarate + NADH + H+ (R02401, EC 1.2.1.20). Catalysed by succinate-semialdehyde dehydrogenase / glutarate-semialdehyde dehydrogenase: AB6B37_06930.
- Glycine <=> L-Serine. 5,10-Methylenetetrahydrofolate + Glycine + H2O <=> Tetrahydrofolate + L-Serine (R00945, EC 2.1.2.1). Catalysed by glycine hydroxymethyltransferase: glyA (AB6B37_04015).
- 2-Phospho-D-glycerate <=> Phosphoenolpyruvate. 2-Phospho-D-glycerate <=> Phosphoenolpyruvate + H2O (R00658, EC 4.2.1.11). Catalysed by enolase 1/2/3: eno (AB6B37_04770).
- 5-Carboxy-2-pentenoyl-CoA <=> (3S)-3-Hydroxyadipyl-CoA. 5-Carboxy-2-pentenoyl-CoA + H2O <=> (3S)-3-Hydroxyadipyl-CoA (R06942, EC 4.2.1.17). Catalysed by enoyl-CoA hydratase: AB6B37_15880; 3-hydroxyacyl-CoA dehydrogenase / enoyl-CoA hydratase / 3-hydroxybutyryl-CoA epimerase: AB6B37_14525.
- (3S)-3-Hydroxyadipyl-CoA <=> 3-Oxoadipyl-CoA. (3S)-3-Hydroxyadipyl-CoA + NAD+ <=> 3-Oxoadipyl-CoA + NADH + H+ (R06941, EC 1.1.1.35). Catalysed by 3-hydroxyacyl-CoA dehydrogenase / enoyl-CoA hydratase / 3-hydroxybutyryl-CoA epimerase: AB6B37_14525.
- 3-Oxoadipyl-CoA <=> Succinyl-CoA. Succinyl-CoA + Acetyl-CoA <=> CoA + 3-Oxoadipyl-CoA (R00829, EC 2.3.1.16). Catalysed by acetyl-CoA acyltransferase: AB6B37_08130.
- Acetate <=> Acetyl-CoA. ATP + Acetate + CoA <=> AMP + Diphosphate + Acetyl-CoA (R00235, EC 6.2.1.1). Catalysed by acetyl-CoA synthetase: acs (AB6B37_11125).
- 10-Formyltetrahydrofolate <=> 5,10-Methenyltetrahydrofolate. 5,10-Methenyltetrahydrofolate + H2O <=> 10-Formyltetrahydrofolate + H+ (R01655, EC 3.5.4.9). Catalysed by methylenetetrahydrofolate dehydrogenase (NADP+) / methenyltetrahydrofolate cyclohydrolase: folD (AB6B37_00680).
- 5,10-Methenyltetrahydrofolate <=> 5,10-Methylenetetrahydrofolate. 5,10-Methylenetetrahydrofolate + NADP+ <=> 5,10-Methenyltetrahydrofolate + NADPH (R01220, EC 1.5.1.5). Catalysed by methylenetetrahydrofolate dehydrogenase (NADP+) / methenyltetrahydrofolate cyclohydrolase: folD.
- 5,10-Methylenetetrahydrofolate <=> 5-Methyltetrahydrofolate. 5-Methyltetrahydrofolate + NAD+ <=> 5,10-Methylenetetrahydrofolate + NADH + H+ (R07168, EC 1.5.1.54). Catalysed by methylenetetrahydrofolate reductase (NADH): metF (AB6B37_09505).
- (2R)-3-Sulfolactate <=> 3-Sulfopyruvate. (2R)-3-Sulfolactate + NAD+ <=> 3-Sulfopyruvate + NADH + H+ (R07136, EC 1.1.1.37). Catalysed by malate dehydrogenase: mdh.
- D-Galacturonate <=> D-Tagaturonate (R01983, EC 5.3.1.12). Catalysed by glucuronate isomerase: uxaC (AB6B37_15610).
- Thiosulfate <=> Sulfate. Thiosulfate + 5 H2O + 8 Ferricytochrome c <=> 2 Sulfate + 8 Ferrocytochrome c + 10 H+ (R10151). Catalysed by L-cysteine S-thiosulfotransferase: soxA (AB6B37_10405); L-cysteine S-thiosulfotransferase: soxX (AB6B37_10390); sulfur-oxidizing protein SoxZ: soxZ (AB6B37_10400).
- (Z)-But-2-ene-1,2,3-tricarboxylate <=> (2S,3R)-3-Hydroxybutane-1,2,3-tricarboxylate. (2S,3R)-3-Hydroxybutane-1,2,3-tricarboxylate <=> (Z)-But-2-ene-1,2,3-tricarboxylate + H2O (R04425, EC 4.2.1.99). Catalysed by aconitate hydratase A / 2-methylisocitrate dehydratase: acnA.
- (S)-Malate <=> Glyoxylate. (S)-Malate + CoA <=> Acetyl-CoA + H2O + Glyoxylate (R00472, EC 2.3.3.9). Catalysed by malate synthase: aceB (AB6B37_06590).
- Pyruvate <=> Phosphoenolpyruvate. ATP + Pyruvate <=> ADP + Phosphoenolpyruvate (R00200, EC 2.7.1.40). Catalysed by pyruvate kinase: pyk (AB6B37_10630).
- Pyruvate <=> Acetyl-CoA. Pyruvate + CoA + NAD+ <=> Acetyl-CoA + CO2 + NADH + H+ (R00209, EC 1.2.1.104). Catalysed by pyruvate dehydrogenase E1 component subunit alpha: pdhA (AB6B37_04790); pyruvate dehydrogenase E1 component subunit beta: AB6B37_04805; dihydrolipoyl dehydrogenase: lpdA (AB6B37_00200), lpdA (AB6B37_04825); pyruvate dehydrogenase E2 component (dihydrolipoyllysine-residue acetyltransferase): AB6B37_04815.
- Succinate semialdehyde <=> Succinate. Succinate semialdehyde + NAD+ + H2O <=> Succinate + NADH + H+ (R00713, EC 1.2.1.16). Catalysed by succinate-semialdehyde dehydrogenase / glutarate-semialdehyde dehydrogenase: AB6B37_06930.
- Succinate semialdehyde <=> Succinate. Succinate semialdehyde + NADP+ + H2O <=> Succinate + NADPH + H+ (R00714, EC 1.2.1.16, 1.2.1.79). Catalysed by succinate-semialdehyde dehydrogenase / glutarate-semialdehyde dehydrogenase: AB6B37_06930.
- L-Glutamate <=> L-Glutamine. 2 L-Glutamate + NADP+ <=> L-Glutamine + 2-Oxoglutarate + NADPH + H+ (R00114, EC 1.4.1.13). Catalysed by glutamate synthase (NADPH) large chain: gltB.
- 2-Oxoglutarate <=> Succinyl-CoA. 2-Oxoglutarate + CoA + NAD+ <=> Succinyl-CoA + CO2 + NADH + H+ (R08549, EC 1.2.1.105). Catalysed by dihydrolipoyl dehydrogenase: lpdA; 2-oxoglutarate dehydrogenase E2 component (dihydrolipoamide succinyltransferase): odhB (AB6B37_00180).
- L-Glutamate <=> L-Glutamyl-tRNA(Glu). tRNA(Glu) + L-Glutamate + ATP <=> L-Glutamyl-tRNA(Glu) + Diphosphate + AMP (R05578, EC 6.1.1.17). Catalysed by glutamyl-tRNA synthetase: gltX (AB6B37_06065), gltX (AB6B37_06180).
- 5-Aminolevulinate <=> Porphobilinogen. 2 5-Aminolevulinate <=> Porphobilinogen + 2 H2O (R00036, EC 4.2.1.24). Catalysed by porphobilinogen synthase: hemB (AB6B37_06230).
- Porphobilinogen <=> Hydroxymethylbilane. 4 Porphobilinogen + H2O <=> Hydroxymethylbilane + 4 Ammonia (R00084, EC 2.5.1.61). Catalysed by hydroxymethylbilane synthase: hemC (AB6B37_15740).
- Uroporphyrinogen III <=> Precorrin 2. 2 S-Adenosyl-L-methionine + Uroporphyrinogen III <=> 2 S-Adenosyl-L-homocysteine + Precorrin 2 (R03194, EC 2.1.1.107). Catalysed by uroporphyrin-III C-methyltransferase / precorrin-2 dehydrogenase / sirohydrochlorin ferrochelatase: cysG (AB6B37_06490).
- Precorrin 2 <=> Sirohydrochlorin. Precorrin 2 + NAD+ <=> Sirohydrochlorin + NADH + H+ (R03947, EC 1.3.1.76). Catalysed by uroporphyrin-III C-methyltransferase / precorrin-2 dehydrogenase / sirohydrochlorin ferrochelatase: cysG.
- 3-Phospho-D-glycerate <=> 3-Phosphonooxypyruvate. 3-Phospho-D-glycerate + NAD+ <=> 3-Phosphonooxypyruvate + NADH + H+ (R01513, EC 1.1.1.95). Catalysed by D-3-phosphoglycerate dehydrogenase / 2-oxoglutarate reductase: serA (AB6B37_10050).
- L-Serine <=> O-Acetyl-L-serine. L-Serine + Acetyl-CoA <=> O-Acetyl-L-serine + CoA (R00586, EC 2.3.1.30). Catalysed by serine O-acetyltransferase: cysE (AB6B37_05000).
- L-Serine <=> 5,10-Methylenetetrahydromethanopterin. L-Serine + 5,6,7,8-Tetrahydromethanopterin <=> 5,10-Methylenetetrahydromethanopterin + Glycine + H2O (R09099, EC 2.1.2.1). Catalysed by glycine hydroxymethyltransferase: glyA.
- 2-Phospho-D-glycerate <=> 3-Phospho-D-glycerate (R01518, EC 5.4.2.11). Catalysed by 2,3-bisphosphoglycerate-dependent phosphoglycerate mutase: gpmA (AB6B37_01215).
- alpha-D-Glucose 6-phosphate <=> beta-D-Fructose 6-phosphate (R02740, EC 5.3.1.9). Catalysed by glucose-6-phosphate isomerase: pgi.
- Homogentisate <=> 4-Maleylacetoacetate. Homogentisate + Oxygen <=> 4-Maleylacetoacetate (R02519, EC 1.13.11.5). Catalysed by homogentisate 1,2-dioxygenase: hmgA (AB6B37_11340).
- 4-Maleylacetoacetate <=> 4-Fumarylacetoacetate (R03181, EC 5.2.1.2). Catalysed by maleylacetoacetate isomerase: maiA (AB6B37_11330).
- 3,4-Dihydroxybenzoate <=> 4-Carboxy-2-hydroxymuconate semialdehyde. 3,4-Dihydroxybenzoate + Oxygen <=> 4-Carboxy-2-hydroxymuconate semialdehyde (R01632, EC 1.13.11.8). Catalysed by protocatechuate 4,5-dioxygenase, alpha chain: ligA (AB6B37_07320); protocatechuate 4,5-dioxygenase, beta chain: AB6B37_07325.
- 4-Hydroxybenzoate <=> 3,4-Dihydroxybenzoate. 4-Hydroxybenzoate + Oxygen + NADPH + H+ <=> 3,4-Dihydroxybenzoate + NADP+ + H2O (R01298, EC 1.14.13.2). Catalysed by p-hydroxybenzoate 3-monooxygenase: pobA (AB6B37_07335).
- S-(Hydroxymethyl)glutathione <=> S-Formylglutathione. S-(Hydroxymethyl)glutathione + NAD+ <=> S-Formylglutathione + NADH + H+ (R06983, EC 1.1.1.284). Catalysed by S-(hydroxymethyl)glutathione dehydrogenase / alcohol dehydrogenase: AB6B37_02390, AB6B37_07280.
- S-Formylglutathione <=> Formate. S-Formylglutathione + H2O <=> Formate + Glutathione (R00527, EC 3.1.2.12). Catalysed by S-formylglutathione hydrolase: fghA (AB6B37_02385), fghA (AB6B37_04975).
- D-Gluconic acid <=> 6-Phospho-D-gluconate. ATP + D-Gluconic acid <=> ADP + 6-Phospho-D-gluconate (R01737, EC 2.7.1.12). Catalysed by gluconokinase: AB6B37_15285.
- 2-Dehydro-3-deoxy-D-gluconate <=> (4S)-4,6-Dihydroxy-2,5-dioxohexanoate. 2-Dehydro-3-deoxy-D-gluconate + NAD+ <=> (4S)-4,6-Dihydroxy-2,5-dioxohexanoate + NADH + H+ (R01542, EC 1.1.1.127). Catalysed by 2-dehydro-3-deoxy-D-gluconate 5-dehydrogenase: kduD (AB6B37_03770), kduD (AB6B37_15600).
- L-Aspartate 4-semialdehyde <=> (2S,4S)-4-Hydroxy-2,3,4,5-tetrahydrodipicolinate. L-Aspartate 4-semialdehyde + Pyruvate <=> (2S,4S)-4-Hydroxy-2,3,4,5-tetrahydrodipicolinate + H2O (R10147, EC 4.3.3.7). Catalysed by 4-hydroxy-tetrahydrodipicolinate synthase: dapA (AB6B37_06130).
- 3-Hydroxypimeloyl-CoA <=> 3-Oxopimeloyl-CoA. 3-Hydroxypimeloyl-CoA + NAD+ <=> 3-Oxopimeloyl-CoA + NADH + H+ (R05305, EC 1.1.1.35). Catalysed by 3-hydroxyacyl-CoA dehydrogenase / enoyl-CoA hydratase / 3-hydroxybutyryl-CoA epimerase: AB6B37_14525.
- 3-Oxopimeloyl-CoA <=> Glutaryl-CoA. 3-Oxopimeloyl-CoA + CoA <=> Glutaryl-CoA + Acetyl-CoA (R05586, EC 2.3.1.16). Catalysed by acetyl-CoA acyltransferase: AB6B37_08130.
- Ammonia <=> L-Glutamine. ATP + L-Glutamate + Ammonia <=> ADP + Orthophosphate + L-Glutamine (R00253, EC 6.3.1.2). Catalysed by glutamine synthetase: glnA (AB6B37_08985).
- O-Succinyl-L-homoserine + Hydrogen sulfide <=> L-Homocysteine + Succinate (R01288, EC 2.5.1.48). Catalysed by cystathionine gamma-synthase: metB (AB6B37_09805).
- Thiosulfate <=> Sulfite. Thiosulfate + Cyanide ion <=> Sulfite + Thiocyanate (R01931, EC 2.8.1.1). Catalysed by thiosulfate/3-mercaptopyruvate sulfurtransferase: AB6B37_04735.
- D-Glucose 1-phosphate <=> UDP-glucose. UTP + D-Glucose 1-phosphate <=> Diphosphate + UDP-glucose (R00289, EC 2.7.7.9). Catalysed by UTP--glucose-1-phosphate uridylyltransferase: galU (AB6B37_01790).
- O-Phospho-L-serine <=> L-Serine. O-Phospho-L-serine + H2O <=> L-Serine + Orthophosphate (R00582, EC 3.1.3.3). Catalysed by phosphoserine phosphatase: serB (AB6B37_07870).
- Ethanol <=> Acetaldehyde. Ethanol + NAD+ <=> Acetaldehyde + NADH + H+ (R00754, EC 1.1.1.1). Catalysed by S-(hydroxymethyl)glutathione dehydrogenase / alcohol dehydrogenase: AB6B37_02390, AB6B37_07280.
- D-Glucuronate <=> D-Fructuronate (R01482, EC 5.3.1.12). Catalysed by glucuronate isomerase: uxaC.
- Pyridoxamine <=> Pyridoxal. Pyridoxamine + H2O + Oxygen <=> Pyridoxal + Ammonia + Hydrogen peroxide (R01710, EC 1.4.3.5). Catalysed by pyridoxamine 5'-phosphate oxidase: pdxH (AB6B37_03430).
- Pyridoxine <=> Pyridoxal. Pyridoxine + Oxygen <=> Pyridoxal + Hydrogen peroxide (R01711, EC 1.4.3.5). Catalysed by pyridoxamine 5'-phosphate oxidase: pdxH.
- O-Phospho-L-homoserine <=> L-Threonine. O-Phospho-L-homoserine + H2O <=> L-Threonine + Orthophosphate (R01466, EC 4.2.3.1). Catalysed by threonine synthase: thrC (AB6B37_09370).
- L-Homoserine <=> L-Aspartate 4-semialdehyde. L-Homoserine + NAD+ <=> L-Aspartate 4-semialdehyde + NADH + H+ (R01773, EC 1.1.1.3). Catalysed by homoserine dehydrogenase: AB6B37_09840.
- L-Homoserine <=> L-Aspartate 4-semialdehyde. L-Homoserine + NADP+ <=> L-Aspartate 4-semialdehyde + NADPH + H+ (R01775, EC 1.1.1.3). Catalysed by homoserine dehydrogenase: AB6B37_09840.
- L-Homoserine <=> O-Succinyl-L-homoserine. Succinyl-CoA + L-Homoserine <=> CoA + O-Succinyl-L-homoserine (R01777, EC 2.3.1.46). Catalysed by homoserine O-acetyltransferase/O-succinyltransferase: AB6B37_09820.
- L-Rhamnose <=> L-Rhamnulose (R02437, EC 5.3.1.14). Catalysed by L-rhamnose isomerase / sugar isomerase: rhaI (AB6B37_03840).
- N-Succinyl-LL-2,6-diaminoheptanedioate <=> LL-2,6-Diaminoheptanedioate. N-Succinyl-LL-2,6-diaminoheptanedioate + H2O <=> Succinate + LL-2,6-Diaminoheptanedioate (R02734, EC 3.5.1.18). Catalysed by succinyl-diaminopimelate desuccinylase: dapE (AB6B37_13200).
- LL-2,6-Diaminoheptanedioate <=> meso-2,6-Diaminoheptanedioate (R02735, EC 5.1.1.7). Catalysed by diaminopimelate epimerase: dapF (AB6B37_13640).
- meso-2,6-Diaminoheptanedioate <=> L-Lysine. meso-2,6-Diaminoheptanedioate <=> L-Lysine + CO2 (R00451, EC 4.1.1.20). Catalysed by diaminopimelate decarboxylase: lysA (AB6B37_12015).
- 7-Methyl-3-oxo-6-octenoyl-CoA <=> 5-Methylhex-4-enoyl-CoA + Acetyl-CoA. 7-Methyl-3-oxo-6-octenoyl-CoA + CoA <=> 5-Methylhex-4-enoyl-CoA + Acetyl-CoA (R08091, EC 2.3.1.16). Catalysed by acetyl-CoA acyltransferase: AB6B37_08130.
- (2E)-5-Methylhexa-2,4-dienoyl-CoA <=> 3-Hydroxy-5-methylhex-4-enoyl-CoA. (2E)-5-Methylhexa-2,4-dienoyl-CoA + H2O <=> 3-Hydroxy-5-methylhex-4-enoyl-CoA (R08093, EC 4.2.1.17). Catalysed by enoyl-CoA hydratase: AB6B37_15880; 3-hydroxyacyl-CoA dehydrogenase / enoyl-CoA hydratase / 3-hydroxybutyryl-CoA epimerase: AB6B37_14525.
- 3-Hydroxy-5-methylhex-4-enoyl-CoA <=> 5-Methyl-3-oxo-4-hexenoyl-CoA. 3-Hydroxy-5-methylhex-4-enoyl-CoA + NAD+ <=> 5-Methyl-3-oxo-4-hexenoyl-CoA + NADH + H+ (R08094, EC 1.1.1.35). Catalysed by 3-hydroxyacyl-CoA dehydrogenase / enoyl-CoA hydratase / 3-hydroxybutyryl-CoA epimerase: AB6B37_14525.
- 5-Methyl-3-oxo-4-hexenoyl-CoA <=> 3-Methylcrotonyl-CoA. 5-Methyl-3-oxo-4-hexenoyl-CoA + CoA <=> 3-Methylcrotonyl-CoA + Acetyl-CoA (R08095, EC 2.3.1.16). Catalysed by acetyl-CoA acyltransferase: AB6B37_08130.
- 2,3,4,5-Tetrahydrodipicolinate <=> (2S,4S)-4-Hydroxy-2,3,4,5-tetrahydrodipicolinate. 2,3,4,5-Tetrahydrodipicolinate + NAD+ + H2O <=> (2S,4S)-4-Hydroxy-2,3,4,5-tetrahydrodipicolinate + NADH + H+ (R04198, EC 1.17.1.8). Catalysed by 4-hydroxy-tetrahydrodipicolinate reductase: dapB (AB6B37_15850).
- 2,3,4,5-Tetrahydrodipicolinate <=> (2S,4S)-4-Hydroxy-2,3,4,5-tetrahydrodipicolinate. 2,3,4,5-Tetrahydrodipicolinate + NADP+ + H2O <=> (2S,4S)-4-Hydroxy-2,3,4,5-tetrahydrodipicolinate + NADPH + H+ (R04199, EC 1.17.1.8). Catalysed by 4-hydroxy-tetrahydrodipicolinate reductase: dapB.
- 2,3,4,5-Tetrahydrodipicolinate <=> N-Succinyl-2-L-amino-6-oxoheptanedioate. Succinyl-CoA + 2,3,4,5-Tetrahydrodipicolinate + H2O <=> CoA + N-Succinyl-2-L-amino-6-oxoheptanedioate (R04365, EC 2.3.1.117). Catalysed by 2,3,4,5-tetrahydropyridine-2,6-dicarboxylate N-succinyltransferase: dapD (AB6B37_13215).
- trans-3-Chloro-2-propene-1-ol <=> trans-3-Chloroallyl aldehyde. trans-3-Chloro-2-propene-1-ol + NAD+ <=> trans-3-Chloroallyl aldehyde + NADH + H+ (R05233, EC 1.1.1.1). Catalysed by S-(hydroxymethyl)glutathione dehydrogenase / alcohol dehydrogenase: AB6B37_02390, AB6B37_07280.
- cis-3-Chloro-2-propene-1-ol <=> cis-3-Chloroallyl aldehyde. cis-3-Chloro-2-propene-1-ol + NAD+ <=> cis-3-Chloroallyl aldehyde + NADH + H+ (R05234, EC 1.1.1.1). Catalysed by S-(hydroxymethyl)glutathione dehydrogenase / alcohol dehydrogenase: AB6B37_02390, AB6B37_07280.
- Benzoylacetyl-CoA <=> Benzoyl-CoA. Benzoylacetyl-CoA + CoA <=> Benzoyl-CoA + Acetyl-CoA (R05506, EC 2.3.1.16). Catalysed by acetyl-CoA acyltransferase: AB6B37_08130.
- D-Mannonate <=> 2-Dehydro-3-deoxy-D-gluconate. D-Mannonate <=> 2-Dehydro-3-deoxy-D-gluconate + H2O (R05606, EC 4.2.1.8). Catalysed by mannonate dehydratase: manD (AB6B37_15040), manD (AB6B37_15620).
- 1-Hydroxymethylnaphthalene <=> 1-Naphthaldehyde. 1-Hydroxymethylnaphthalene + NAD+ <=> 1-Naphthaldehyde + NADH + H+ (R06917, EC 1.1.1.1). Catalysed by S-(hydroxymethyl)glutathione dehydrogenase / alcohol dehydrogenase: AB6B37_02390, AB6B37_07280.
- (2-Naphthyl)methanol <=> 2-Naphthaldehyde. (2-Naphthyl)methanol + NAD+ <=> 2-Naphthaldehyde + NADH + H+ (R06927, EC 1.1.1.1). Catalysed by S-(hydroxymethyl)glutathione dehydrogenase / alcohol dehydrogenase: AB6B37_02390, AB6B37_07280.
- 3-O-Methylgallate <=> 2-Pyrone-4,6-dicarboxylate. 3-O-Methylgallate + Oxygen <=> 2-Pyrone-4,6-dicarboxylate + Methanol (R04280, EC 1.13.11.8). Catalysed by protocatechuate 4,5-dioxygenase, alpha chain: ligA; protocatechuate 4,5-dioxygenase, beta chain: AB6B37_07325.
- Gallate <=> (1E)-4-Oxobut-1-ene-1,2,4-tricarboxylate. Gallate + Oxygen <=> (1E)-4-Oxobut-1-ene-1,2,4-tricarboxylate (R09565, EC 1.13.11.8). Catalysed by protocatechuate 4,5-dioxygenase, alpha chain: ligA; protocatechuate 4,5-dioxygenase, beta chain: AB6B37_07325.
- 3-O-Methylgallate <=> 4-Carboxy-2-hydroxy-6-methoxy-6-oxohexa-2,4-dienoate. 3-O-Methylgallate + Oxygen <=> 4-Carboxy-2-hydroxy-6-methoxy-6-oxohexa-2,4-dienoate (R09272, EC 1.13.11.8). Catalysed by protocatechuate 4,5-dioxygenase, alpha chain: ligA; protocatechuate 4,5-dioxygenase, beta chain: AB6B37_07325.
- 3,24-Dioxocholest-4-en-26-oyl-CoA <=> 3-Oxochol-4-en-24-oyl-CoA. 3,24-Dioxocholest-4-en-26-oyl-CoA + CoA <=> 3-Oxochol-4-en-24-oyl-CoA + Propanoyl-CoA (R13467, EC 2.3.1.16). Catalysed by acetyl-CoA acyltransferase: AB6B37_08130.
- 3,22-Dioxochol-4-en-24-oyl-CoA <=> 3-Oxopregnene-20-carboxyl-CoA. 3,22-Dioxochol-4-en-24-oyl-CoA + CoA <=> 3-Oxopregnene-20-carboxyl-CoA + Acetyl-CoA (R13471, EC 2.3.1.16). Catalysed by acetyl-CoA acyltransferase: AB6B37_08130.
- 3-[(3aS,4S,5R,7aS)-5-Hydroxy-7a-methyl-1-oxooctahydro-1H-inden-4-yl]-3-oxopropanoyl-CoA <=> (3aS,4S,5R,7aS)-5-Hydroxy-7a-methyl-1-oxooctahydro-1H-indene-4-carboxyl-CoA + Acetyl-CoA. 3-[(3aS,4S,5R,7aS)-5-Hydroxy-7a-methyl-1-oxooctahydro-1H-inden-4-yl]-3-oxopropanoyl-CoA + CoA <=> (3aS,4S,5R,7aS)-5-Hydroxy-7a-methyl-1-oxooctahydro-1H-indene-4-carboxyl-CoA + Acetyl-CoA (R13479, EC 2.3.1.16). Catalysed by acetyl-CoA acyltransferase: AB6B37_08130.
- 9-Carboxy-6-methyl-3,7-dioxononanoyl-CoA <=> 7-Carboxy-4-methyl-5-oxoheptanoyl-CoA. 9-Carboxy-6-methyl-3,7-dioxononanoyl-CoA + CoA <=> 7-Carboxy-4-methyl-5-oxoheptanoyl-CoA + Acetyl-CoA (R13483, EC 2.3.1.16). Catalysed by acetyl-CoA acyltransferase: AB6B37_08130.

Modules complete in this genome
- Pentose phosphate pathway, non-oxidative phase, fructose-6P => ribose-5P (M00007)
- Entner-Doudoroff pathway, glucose-6P => glyceraldehyde-3P + pyruvate (M00008)
- CAM (Crassulacean acid metabolism), light (M00169)
